Propanoate metabolism in Chlamydia trachomatis serovar A (strain A2497)
Subsystem of Path2Models BMID000000142015, a genome-scale metabolic model of Chlamydia trachomatis serovar A (strain A2497). It holds 3 reactions and 6 genes.
The model assigns no subsystems; reactions are grouped by the KEGG pathway of their KEGG reaction, so a group may be only a fragment of its pathway. Arrows are two-way because the pipeline did not curate directions.

1. Acetyl-CoA:carbon-dioxide ligase (ADP-forming) (MNXR358_i), EC 6.4.1.2
   H(+) + malonyl-CoA(5-) + ADP + phosphate <-> acetyl-CoA(4-) + ATP + bicarbonate  (intracellular)
   Genes: CTR_1221 or CTR_1231 or CTR_2601 or CTR_2881

2. Succinate:CoA ligase (ADP-forming) (MNXR4958_i), EC 6.2.1.4, 6.2.1.5
   ADP + phosphate + succinyl-CoA(5-) <-> CoA + succinate(2-) + ATP  (intracellular)
   Genes: CTR_8281 or CTR_8291

3. Succinate:CoA ligase (GDP-forming) (MNXR55927_i), EC 6.2.1.4
   H(+) + CoA + succinate(2-) + GTP <-> GDP(2-) + phosphate + succinyl-CoA(5-)  (intracellular)
   Genes: CTR_8281 or CTR_8291

Genes: CTR_8281, CTR_8291, CTR_1221, CTR_1231, CTR_2601, CTR_2881